Cardiolipin Biosynthesis CL(18:0/18:0/18:3(9Z,12Z,15Z)/20:1(11Z)) (SMP0099083, PW100106)

Organism: Drosophila melanogaster
Category: Metabolic

Steps
1. NADH + Dihydroxyacetone phosphate + Hydrogen Ion => NAD + Glycerol 3-phosphate; enzyme: Glycerol-3-phosphate dehydrogenase [NAD(+)], cytoplasmic (Gpdh)
2. Stearoyl-CoA + Glycerol 3-phosphate => Coenzyme A + LPA(18:0/0:0); enzyme: BcDNA.GH07066 (mino)
3. Stearoyl-CoA + LPA(18:0/0:0) => Coenzyme A + PA(18:0/18:0); enzyme: 1-acyl-sn-glycerol-3-phosphate acyltransferase (Agpat1)
4. Transport: PA(18:0/18:0) [Mitochondrial Outer Membrane] => PA(18:0/18:0) [Mitochondrial Inner Membrane]
5. Cytidine triphosphate + PA(18:0/18:0) => Pyrophosphate + CDP-DG(18:0/18:0); enzyme: Phosphatidate cytidylyltransferase (CdsA-RA); EC 2.7.7.41
6. CDP-DG(18:0/18:0) + Glycerol 3-phosphate => Cytidine monophosphate + PGP(18:0/18:0); enzyme: CDP-diacylglycerol--glycerol-3-phosphate 3-phosphatidyltransferase (PL D); EC 2.7.8.5
7. Water + PGP(18:0/18:0) => PG(18:0/18:0) + Phosphate; enzyme: Phosphatidylglycerophosphatase and protein-tyrosine phosphatase 1 (PTPMT1)
8. PG(18:0/18:0) + CDP-DG(18:3(9Z,12Z,15Z)/20:1(11Z)) => Cytidine monophosphate + CL(18:0/18:0/18:3(9Z,12Z,15Z)/20:1(11Z)); enzyme: Probable cardiolipin synthase (CMP-forming) (CLS)

Linked pathways
Glycolysis via Dihydroxyacetone phosphate

Proteins
Phosphatidate cytidylyltransferase (CdsA-RA, B6IDT4); BcDNA.GH07066 (mino, Q9Y137); 1-acyl-sn-glycerol-3-phosphate acyltransferase (Agpat1, Q9VYJ4); Glycerol-3-phosphate dehydrogenase [NAD(+)], cytoplasmic (Gpdh, Q9VML0); CDP-diacylglycerol--glycerol-3-phosphate 3-phosphatidyltransferase (PL D, Q9VE36); Phosphatidylglycerophosphatase and protein-tyrosine phosphatase 1 (PTPMT1, Q9VCI6); Probable cardiolipin synthase (CMP-forming) (CLS, Q9VBN4)

Metabolites
CDP-DG(18:0/18:0); CDP-DG(18:3(9Z,12Z,15Z)/20:1(11Z)); CL(18:0/18:0/18:3(9Z,12Z,15Z)/20:1(11Z)); Coenzyme A; Cytidine monophosphate; Cytidine triphosphate; Dihydroxyacetone phosphate; Glycerol 3-phosphate; Hydrogen Ion; LPA(18:0/0:0); NAD; NADH; PA(18:0/18:0); PG(18:0/18:0); PGP(18:0/18:0); Phosphate; Pyrophosphate; Stearoyl-CoA; Water

Summary
Cardiolipin (CL) is an important component of the inner mitochondrial membrane where it constitutes about 20% of the total lipid composition. It is essential for the optimal function of numerous enzymes that are involved in mitochondrial energy metabolism (Wikipedia). Cardiolipin biosynthesis occurs mainly in the mitochondria, but there also exists an alternative synthesis route for CDP-diacylglycerol that takes place in the endoplasmic reticulum. This second route may supplement this pathway. All membrane-localized enzymes are coloured dark green in the image. First, dihydroxyacetone phosphate (or glycerone phosphate) from glycolysis is used by the cytosolic enzyme glycerol-3-phosphate dehydrogenase [NAD(+)] to synthesize sn-glycerol 3-phosphate. Second, the mitochondrial outer membrane enzyme glycerol-3-phosphate acyltransferase esterifies an acyl-group to the sn-1 position of sn-glycerol 3-phosphate to form 1-acyl-sn-glycerol 3-phosphate (lysophosphatidic acid or LPA). Third, the enzyme 1-acyl-sn-glycerol-3-phosphate acyltransferase converts LPA into phosphatidic acid (PA or 1,2-diacyl-sn-glycerol 3-phosphate) by esterifying an acyl-group to the sn-2 position of the glycerol backbone. PA is then transferred to the inner mitochondrial membrane to continue cardiolipin synthesis. Fourth, magnesium-dependent phosphatidate cytidylyltransferase catalyzes the conversion of PA into CDP-diacylglycerol. Fifth, CDP-diacylglycerol--glycerol-3-phosphate 3-phosphatidyltransferase synthesizes phosphatidylglycerophosphate (PGP). Sixth, phosphatidylglycerophosphatase and protein-tyrosine phosphatase dephosphorylates PGP to form phosphatidylglycerol (PG). Last, cardiolipin synthase catalyzes the synthesis of cardiolipin by transferring a phosphatidyl group from a second CDP-diacylglycerol to PG. It requires a divalent metal cation cofactor.